Valine, leucine and isoleucine biosynthesis - Chryseobacterium sp. D764
KEGG pathway chrd00290
Organism: Chryseobacterium sp. D764 (Prokaryotes > Bacteria > Bacteroidota > Chryseobacterium)
Projected from a reference pathway through KEGG orthologs, so not all of it need apply to this organism.
Only part of this genome's gene assignments is listed here.
Class: Metabolism > Amino acid metabolism

Valine/isoleucine biosynthesis, pyruvate => valine / 2-oxobutanoate => isoleucine (module M00019, complete in this genome)
1. Pyruvate => (S)-2-Acetolactate. (S)-2-Acetolactate + CO2 <=> 2 Pyruvate (R00226, EC 2.2.1.6). Catalysed by acetolactate synthase I/II/III large subunit: ilvB (KYG33_21335).
2. (S)-2-Acetolactate <=> 3-Hydroxy-3-methyl-2-oxobutanoic acid (R05071, EC 1.1.1.86). Catalysed by ketol-acid reductoisomerase: ilvC (KYG33_21345).
3. 3-Hydroxy-3-methyl-2-oxobutanoic acid <=> (R)-2,3-Dihydroxy-3-methylbutanoate. (R)-2,3-Dihydroxy-3-methylbutanoate + NADP+ <=> 3-Hydroxy-3-methyl-2-oxobutanoic acid + NADPH + H+ (R04440, EC 1.1.1.86). Catalysed by ketol-acid reductoisomerase: ilvC.
* Alternative to steps 2-3: (S)-2-Acetolactate => (R)-2,3-Dihydroxy-3-methylbutanoate. (R)-2,3-Dihydroxy-3-methylbutanoate + NADP+ <=> (S)-2-Acetolactate + NADPH + H+ (R04439, EC 1.1.1.86). Catalysed by ketol-acid reductoisomerase: ilvC.
4. (R)-2,3-Dihydroxy-3-methylbutanoate => 3-Methyl-2-oxobutanoic acid. (R)-2,3-Dihydroxy-3-methylbutanoate <=> 3-Methyl-2-oxobutanoic acid + H2O (R04441, EC 4.2.1.9). Catalysed by dihydroxy-acid dehydratase: ilvD (KYG33_21330).
5. 3-Methyl-2-oxobutanoic acid => L-Valine. Reaction R01214.
6. New starting compound: 2-Oxobutanoate => (S)-2-Aceto-2-hydroxybutanoate. Pyruvate + 2-Oxobutanoate <=> (S)-2-Aceto-2-hydroxybutanoate + CO2 (R08648, EC 2.2.1.6). Catalysed by acetolactate synthase I/II/III large subunit: ilvB.
7. (S)-2-Aceto-2-hydroxybutanoate <=> (R)-3-Hydroxy-3-methyl-2-oxopentanoate (R05069, EC 1.1.1.86). Catalysed by ketol-acid reductoisomerase: ilvC.
8. (R)-3-Hydroxy-3-methyl-2-oxopentanoate <=> (R)-2,3-Dihydroxy-3-methylpentanoate. (R)-2,3-Dihydroxy-3-methylpentanoate + NADP+ <=> (R)-3-Hydroxy-3-methyl-2-oxopentanoate + NADPH + H+ (R05068, EC 1.1.1.86). Catalysed by ketol-acid reductoisomerase: ilvC.
9. (R)-2,3-Dihydroxy-3-methylpentanoate => (S)-3-Methyl-2-oxopentanoic acid. (R)-2,3-Dihydroxy-3-methylpentanoate <=> (S)-3-Methyl-2-oxopentanoic acid + H2O (R05070, EC 4.2.1.9). Catalysed by dihydroxy-acid dehydratase: ilvD.
10. (S)-3-Methyl-2-oxopentanoic acid => L-Isoleucine. Reaction R02199.

Leucine biosynthesis, 2-oxoisovalerate => 2-oxoisocaproate (module M00432, complete in this genome)
1. 3-Methyl-2-oxobutanoic acid + Acetyl-CoA => alpha-Isopropylmalate. Reaction R01213.
2. alpha-Isopropylmalate <=> (2R,3S)-3-Isopropylmalate. alpha-Isopropylmalate <=> 2-Isopropylmaleate + H2O (R03968, EC 4.2.1.33). Catalysed by 3-isopropylmalate/(R)-2-methylmalate dehydratase large subunit: leuC (KYG33_03215); 3-isopropylmalate/(R)-2-methylmalate dehydratase small subunit: leuD (KYG33_03220). Then: (2R,3S)-3-Isopropylmalate <=> 2-Isopropylmaleate + H2O (R04001, EC 4.2.1.33). Catalysed by 3-isopropylmalate/(R)-2-methylmalate dehydratase large subunit: leuC; 3-isopropylmalate/(R)-2-methylmalate dehydratase small subunit: leuD.
3. (2R,3S)-3-Isopropylmalate => 4-Methyl-2-oxopentanoate. (2R,3S)-3-Isopropylmalate + NAD+ <=> (2S)-2-Isopropyl-3-oxosuccinate + NADH + H+ (R04426, EC 1.1.1.85). Catalysed by 3-isopropylmalate dehydrogenase: leuB (KYG33_03225). Then: 4-Methyl-2-oxopentanoate + CO2 <=> (2S)-2-Isopropyl-3-oxosuccinate (R01652). Non-enzymatic.

Isoleucine biosynthesis, pyruvate => 2-oxobutanoate (module M00535, partly present)
1. Pyruvate => (R)-2-Methylmalate. Reaction R07399.
2. (R)-2-Methylmalate => 2-Methylmaleate. (R)-2-Methylmalate <=> 2-Methylmaleate + H2O (R03896, EC 4.2.1.35). Catalysed by 3-isopropylmalate/(R)-2-methylmalate dehydratase large subunit: leuC; 3-isopropylmalate/(R)-2-methylmalate dehydratase small subunit: leuD.
3. 2-Methylmaleate => D-erythro-3-Methylmalate. 2-Methylmaleate + H2O <=> D-erythro-3-Methylmalate (R03898, EC 4.2.1.35). Catalysed by 3-isopropylmalate/(R)-2-methylmalate dehydratase large subunit: leuC; 3-isopropylmalate/(R)-2-methylmalate dehydratase small subunit: leuD.
4. D-erythro-3-Methylmalate => 2-Oxobutanoate. 2-Oxobutanoate + CO2 + NADH + H+ <=> D-erythro-3-Methylmalate + NAD+ (R00994, EC 1.1.1.85). Catalysed by 3-isopropylmalate dehydrogenase: leuB.

Further reactions
* L-Threonine => 2-Oxobutanoate. L-Threonine <=> 2-Oxobutanoate + Ammonia (R00996, EC 4.3.1.19). Catalysed by threonine dehydratase: ilvA (KYG33_21350).

Modules complete in this genome
* Valine/isoleucine biosynthesis, pyruvate => valine / 2-oxobutanoate => isoleucine (M00019)
* Isoleucine biosynthesis, threonine => 2-oxobutanoate => isoleucine (M00570)
* Leucine biosynthesis, 2-oxoisovalerate => 2-oxoisocaproate (M00432)
